One subsystem of YT_bin_42_pep (JianfengLiu1/Biohydrogen_GEMs_iMeta), a genome-scale metabolic model of an organism or community that the file does not name: 5 reactions and 4 genes.
The model file names no subsystems; reactions are grouped by the subsystem or pathway that their identifiers have in BiGG, VMH, KEGG or MetaCyc, so a group may be only a fragment of its pathway.

reaction | equation | compartment | EC | gene rule | PMID
Glycerol-3-phosphate dehydrogenase (FAD) | FAD + Glycerol 3-phosphate <-> Dihydroxyacetone phosphate + FADH2 | cytosol | 1.1.5.3, 1.1.99.5 | YT_bin_42_GM000377 | -
Isobutyryl-CoA mutase | Butanoyl-CoA <-> Isobutyryl-CoA | cytosol | 5.4.99.13 | YT_bin_42_GM001055 and YT_bin_42_GM001631 | -
2-ketoglutarate ferredoxin oxidoreductase | 2-Oxoglutarate + CoA + Ferredoxin (oxidized form 4:2) <-> CO2 + Ferredoxin (reduced form 4:2) + H+ + Succinyl-CoA | cytosol | - | - | -
3-oxoacid CoA-transferase (Succinyl-CoA: acetoacetate) | Acetoacetate + Succinyl-CoA <-> Acetoacetyl-CoA + Succinate | cytosol | 2.8.3.5 | YT_bin_42_GM001426 | -
Fumarate reductase / succinate dehydrogenase (irreversible) (periplasmic, membrane potential dissipating) | 2 H+ [periplasm] + Menaquinone 8 [cytosol] + Succinate [cytosol] <-> Fumarate [cytosol] + 2 H+ [cytosol] + Menaquinol 8 [cytosol] | several | - | - | -

Genes: YT_bin_42_GM000377, YT_bin_42_GM001055, YT_bin_42_GM001631, YT_bin_42_GM001426

Subsystem: Central Metabolism